One subsystem of SRR22360841_bin.2 (ParkinsonLab/Chicken_microbiome), a genome-scale metabolic model of an organism or community that the file does not name: 22 reactions and 4 genes.

1. L-Leucine:2-oxoglutarate aminotransferase, EC 2.6.1.42
   2-Oxoglutarate + L-Leucine <=> L-Glutamate + 4MOP  (cytosol)
   Genes: k141_2308_1209_160

2. L-Valine:2-oxoglutarate aminotransferase, EC 2.6.1.42
   2-Oxoglutarate + L-Valine <=> L-Glutamate + 3-Methyl-2-oxobutanoate  (cytosol)
   Genes: k141_2308_1209_160

3. L-Isoleucine:2-oxoglutarate aminotransferase, EC 2.6.1.42
   2-Oxoglutarate + L-Isoleucine <=> L-Glutamate + 3MOP  (cytosol)
   Genes: k141_2308_1209_160

4. (3R)-3-Hydroxypalmitoyl-[acyl-carrier-protein]:NADP+ oxidoreductase, EC 1.1.1.100
   NADP + R-3-hydroxypalmitoyl-acyl-carrierprotein- <=> H+ + NADPH + 3-oxohexadecanoyl-acp  (cytosol)
   Genes: k141_11042_778_1509

5. (3R)-3-Hydroxyhexanoyl-[acyl-carrier-protein]:NADP+ oxidoreductase, EC 1.1.1.100
   NADP + D-3-Hydroxyhexanoyl-[acp] <=> H+ + NADPH + 3-Oxohexanoyl-[acp]  (cytosol)
   Genes: k141_11042_778_1509

6. (3R)-3-Hydroxybutanoyl-[acyl-carrier protein]:NADP+ oxidoreductase, EC 1.1.1.100
   NADP + (R)-3-Hydroxybutanoyl-[acyl-carrier protein] <=> H+ + NADPH + Acetoacetyl-ACP  (cytosol)
   Genes: k141_11042_778_1509

7. (3R)-3-Hydroxydodecanoyl-[acyl-carrier-protein]:NADP+ oxidoreductase, EC 1.1.1.100
   NADP + D-3-Hydroxydodecanoyl-[acp] <=> H+ + NADPH + 3-oxododecanoyl-acp  (cytosol)
   Genes: k141_11042_778_1509

8. (3R)-3-Hydroxyoctanoyl-[acyl-carrier-protein]:NADP+ oxidoreductase, EC 1.1.1.100
   NADP + (R)-3-Hydroxyoctanoyl-[acyl-carrier protein] <=> H+ + NADPH + 3-oxooctanoyl-acp  (cytosol)
   Genes: k141_11042_778_1509

9. (3R)-3-Hydroxytetradecanoyl-[acyl-carrier-protein]:NADP+ oxidoreductase, EC 1.1.1.100
   NADP + HMA <=> H+ + NADPH + 3-oxotetradecanoyl-acp  (cytosol)
   Genes: k141_11042_778_1509

10. Octanoyl-[acyl-carrier protein]:malonyl-[acyl-carrier-protein] C-acyltransferase (decarboxylating), EC 2.3.1.179, 2.3.1.41
   H+ + Octanoyl-ACP + Malonyl-acyl-carrierprotein- => CO2 + 3-oxodecanoyl-acp + ACP  (cytosol)
   Genes: k141_10651_462_1685 or k141_4292_1054_113

11. (3R)-3-Hydroxydecanoyl-[acyl-carrier-protein]:NADP+ oxidoreductase, EC 1.1.1.100
   H+ + NADPH + 3-oxodecanoyl-acp => NADP + (R)-3-Hydroxydecanoyl-[acyl-carrier protein]  (cytosol)
   Genes: k141_11042_778_1509

12. Tetradecanoyl-[acyl-carrier protein]:malonyl-[acyl-carrier-protein] C-acyltransferase (decarboxylating), EC 2.3.1.179, 2.3.1.41
   H+ + Malonyl-acyl-carrierprotein- + Myristoyl-ACP => CO2 + 3-oxohexadecanoyl-acp + ACP  (cytosol)
   Genes: k141_10651_462_1685 or k141_4292_1054_113

13. dodecanoyl-[acyl-carrier-protein]:malonyl-[acyl-carrier-protein] C-acyltransferase (decarboxylating), EC 2.3.1.179, 2.3.1.41
   H+ + Malonyl-acyl-carrierprotein- + Dodecanoyl-ACP => CO2 + 3-oxotetradecanoyl-acp + ACP  (cytosol)
   Genes: k141_10651_462_1685 or k141_4292_1054_113

14. butyryl-[acyl-carrier protein]:malonyl-[acyl-carrier-protein] C-acyltransferase (decarboxylating), EC 2.3.1.179, 2.3.1.41
   H+ + Malonyl-acyl-carrierprotein- + Butyryl-ACP => CO2 + 3-Oxohexanoyl-[acp] + ACP  (cytosol)
   Genes: k141_10651_462_1685 or k141_4292_1054_113

15. Acyl-[acyl-carrier-protein]:malonyl-[acyl-carrier-protein] C-acyltransferase (decarboxylating), EC 2.3.1.179, 2.3.1.41
   H+ + Malonyl-acyl-carrierprotein- + Acetyl-ACP => CO2 + Acetoacetyl-ACP + ACP  (cytosol)
   Genes: k141_10651_462_1685 or k141_4292_1054_113

16. Decanoyl-[acyl-carrier protein]:malonyl-[acyl-carrier-protein] C-acyltransferase (decarboxylating), EC 2.3.1.179, 2.3.1.41
   H+ + Malonyl-acyl-carrierprotein- + Decanoyl-ACP => CO2 + 3-oxododecanoyl-acp + ACP  (cytosol)
   Genes: k141_10651_462_1685 or k141_4292_1054_113

17. hexanoyl-[acyl-carrier protein]:malonyl-[acyl-carrier-protein] C-acyltransferase (decarboxylating), EC 2.3.1.179, 2.3.1.41
   H+ + Malonyl-acyl-carrierprotein- + Hexanoyl-ACP => CO2 + 3-oxooctanoyl-acp + ACP  (cytosol)
   Genes: k141_10651_462_1685 or k141_4292_1054_113

18. 3-oxoacyl-[acyl-carrier-protein] reductase (n-C12:1), EC 1.1.1.100
   H+ + NADPH + 3-oxo-cis-dodec-5-enoyl-[acyl-carrier protein] <=> NADP + (R)-3-hydroxy-cis-dodec-5-enoyl-[acyl-carrier protein]  (cytosol)
   Genes: k141_11042_778_1509

19. 3-oxoacyl-[acyl-carrier-protein] reductase (n-C14:1), EC 1.1.1.100
   H+ + NADPH + 3-oxo-cis-myristol-7-eoyl-[acyl-carrier protein] <=> NADP + (R)-3-hydroxy-cis-myristol-7-eoyl-[acyl-carrier protein]  (cytosol)
   Genes: k141_11042_778_1509

20. 3-oxoacyl-[acyl-carrier-protein] reductase (n-C16:1), EC 1.1.1.100
   H+ + NADPH + 3-oxo-cis-palm-9-eoyl-[acyl-carrier protein] <=> NADP + (R)-3-hydroxy-cis-palm-9-eoyl-[acyl-carrier protein]  (cytosol)
   Genes: k141_11042_778_1509

21. 3-oxoacyl-[acyl-carrier-protein] reductase (n-C18:0), EC 1.1.1.100
   H+ + NADPH + 3-Oxooctadecanoyl-[acyl-carrier protein] <=> NADP + R-3-Hydroxyoctadecanoyl-acyl-carrierprotein-  (cytosol)
   Genes: k141_11042_778_1509

22. 3-oxoacyl-[acyl-carrier-protein] reductase (n-C18:1), EC 1.1.1.100
   H+ + NADPH + 3-oxo-cis-vacc-11-enoyl-[acyl-carrier protein] <=> NADP + (R)-3-hydroxy-cis-vacc-11-enoyl-[acyl-carrier protein]  (cytosol)
   Genes: k141_11042_778_1509

Genes: k141_2308_1209_160, k141_11042_778_1509, k141_10651_462_1685, k141_4292_1054_113

Subsystem: even iso-branched-chain fatty acid biosynthesis